A KEGG organism pathway
Organism: Pyrolobus fumarii (Prokaryotes > Archaea > Thermoproteota > Pyrolobus)
Projected from a reference pathway through KEGG orthologs, so not all of it need apply to this organism.

## Reactions
Phenol => 4-Hydroxybenzoate. 4-Hydroxybenzoate <=> Phenol + CO2 (R01238, EC 4.1.1.61). Catalysed by flavin prenyltransferase: Pyrfu_1603.

The pathway described above: Degradation of aromatic compounds - Pyrolobus fumarii
KEGG pathway pfm01220
Class: Pathway map
